One subsystem of 247156.8 (emmamglass/ProbioticsAndWomensHealth), a genome-scale metabolic model of Nocardia farcinica IFM 10152: 14 reactions and 24 genes.
The model file names no subsystems; reactions are grouped by the subsystem or pathway that their identifiers have in BiGG, VMH, KEGG or MetaCyc, so a group may be only a fragment of its pathway.
Gene identifiers with a prefix, such as fbl:Fbal_3720, appear to be sequence matches in KEGG and can belong to other species.

1. Molybdenum Cofactor Biosynthesis Protein 1, EC 4.1.99.18
   H2O + GTP => 8-amino-2,12,12-trihydroxy-4,4a,5a,6,9,10,11,11a,12,12a-decahydro-[1,3,2]dioxaphosphinino[4',5':5,6]pyrano[3,2-g]pteridine 2-oxide + PPi + H+  (cytosol)
   Genes: fbl:Fbal_3720 or mtuh:I917_06110 or pgm:PGRAT_17940 or nfa:NFA_43160 or neh:E3E11_05435 or sula:BFU36_04020

2. Gtp 8,9-Hydrolase, EC 3.5.4.16
   H2O + GTP => Formamidopyrimidine nucleoside triphosphate + H+  (cytosol)
   Genes: nfa:NFA_31470 or fnf:BSQ88_09570 or nfa:NFA_3990

3. Formamidopyrimidine Nucleoside Triphosphate Amidohydrolase, EC 3.5.4.16
   H2O + Formamidopyrimidine nucleoside triphosphate <=> 2,5-Diaminopyrimidine nucleoside triphosphate + Formate + H+  (cytosol)
   Genes: nfa:NFA_31470 or fnf:BSQ88_09570 or nfa:NFA_3990

4. 2,5-Diaminopyrimidine Nucleoside Triphosphate Mutase, EC 3.5.4.16
   2,5-Diaminopyrimidine nucleoside triphosphate <=> 2,5-Diamino-6-(5'-triphosphoryl-3',4'-trihydroxy-2'-oxopentyl)- amino-4-oxopyrimidine  (cytosol)
   Genes: nfa:NFA_31470 or fnf:BSQ88_09570 or nfa:NFA_3990

5. 2-Amino-4-Hydroxy-6-(Erythro-1,2,3-Trihydroxypropyl) Dihydropteridine Triphosphate Hydrolase, EC 3.5.4.16
   2,5-Diamino-6-(5'-triphosphoryl-3',4'-trihydroxy-2'-oxopentyl)- amino-4-oxopyrimidine => H2O + 7,8-Dihydroneopterin 3'-triphosphate  (cytosol)
   Genes: nfa:NFA_31470 or fnf:BSQ88_09570 or nfa:NFA_3990

6. 2-Amino-4-Hydroxy-6-(Erythro-1,2,3-Trihydroxypropyl) Dihydropteridine Triphosphate Phosphohydrolase (Alkaline Optimum), EC 3.1.3.1
   7,8-Dihydroneopterin 3'-triphosphate + 3 H2O => Dihydroneopterin + 3 Phosphate + 2 H+  (cytosol)
   Genes: nfa:NFA_43870 or nfa:NFA_36460 or llm:llmg_1854

7. Dihydroneopterin Aldolase, EC 4.1.2.25
   Dihydroneopterin <=> Glycolaldehyde + 6-hydroxymethyl dihydropterin  (cytosol)
   Genes: nfa:NFA_4010

8. 2-amino-4-hydroxy-6-hydroxymethyldihydropteridine diphosphokinase, EC 2.7.6.3
   6-hydroxymethyl dihydropterin + ATP <=> 2-Amino-4-hydroxy-6-hydroxymethyl-7-8-dihydropteridinediphosphate + AMP + 2 H+  (cytosol)
   Genes: nfa:NFA_4020

9. (2-amino-4-hydroxy-7,8-dihydropteridin-6-yl)methyl-diphosphate:4-aminobenzoate 2-amino-4-hydroxydihydropteridine-6-methenyltransferase, EC 2.5.1.15
   ABEE + 2-Amino-4-hydroxy-6-hydroxymethyl-7-8-dihydropteridinediphosphate => PPi + Dihydropteroate  (cytosol)
   Genes: nfa:NFA_47370 or nfr:ERS450000_03836

10. 7,8-dihydrofolate synthetase, EC 6.3.2.12, 6.3.2.17
   Dihydropteroate + ATP + L-Glutamate => Dihydrofolate + ADP + Phosphate + H+  (cytosol)
   Genes: nfa:NFA_13490

11. 2-Amino-4-hydroxy-6-hydroxymethyl-7,8-dihydropteridine:4-, EC 2.5.1.15
   ABEE + 6-hydroxymethyl dihydropterin <=> H2O + Dihydropteroate  (cytosol)
   Genes: nfa:NFA_47370 or nfr:ERS450000_03836

12. Aminodeoxychorismate Synthase, EC 2.6.1.85
   L-Glutamine + Chorismate <=> ADC + L-Glutamate  (cytosol)
   Genes: rha:RHA1_ro06665 or nfa:NFA_770 or nfa:NFA_16010

13. Aminodeoxychorismate Lyase, EC 4.1.3.38
   ADC => Pyruvate + H+ + ABEE  (cytosol)
   Genes: aja:AJAP_16725 or nfa:NFA_5840

14. 6-Lactoyl-5,6,7,8-tetrahydropterin:NADP+ 2'-oxidoreductase, EC 1.1.1.153, 1.1.1.220
   6-Lactoyl-5,6,7,8-tetrahydropterin + NADP <=> 6-Pyruvoyltetrahydropterin + NADPH + H+  (cytosol)
   Genes: ccro:CMC5_043940 or hoh:Hoch_4302

Subsystem: Folate biosynthesis